One subsystem of Acidaminococcus fermentans DSM 20731 (cgj-tang/MAMBO_MCMC_run), a genome-scale metabolic model of Acidaminococcus fermentans DSM 20731: 10 reactions and 10 genes.
The model file names no subsystems; reactions are grouped by the subsystem or pathway that their identifiers have in BiGG, VMH, KEGG or MetaCyc, so a group may be only a fragment of its pathway.

1. aconitase, EC 4.2.1.3
   Citrate <-> Isocitrate  (cytosol)
   Genes: Unknown and Unknown and Unknown and g.2555.peg.1285 and Unknown

2. aconitase (half-reaction B, Isocitrate hydro-lyase), EC 4.2.1.3
   cis-Aconitate + H2O <-> Isocitrate  (cytosol)
   Genes: g.2555.peg.1285 and Unknown

3. isocitrate dehydrogenase (NADP), EC 1.1.1.42
   Isocitrate + NADP+ -> 2-Oxoglutarate + CO2 + NADPH  (cytosol)
   Genes: 591001.3.peg.634

4. aconitase (half-reaction A, Citrate hydro-lyase), EC 4.2.1.3
   Citrate <-> cis-Aconitate + H2O  (cytosol)
   Genes: Unknown and g.2555.peg.1285

5. Citrate lyase, EC 4.1.3.6
   Citrate -> acetate + Oxaloacetate  (cytosol)
   Genes: g.2555.peg.1775 or g.2555.peg.1862 or g.2555.peg.1189

6. ITP oxaloacetate carboxy lyase adding ITP phosphoenolpyruvate forming, irreversible
   ITP(3-) + Oxaloacetate -> CO2 + IDP(3-) + Phosphoenolpyruvate  (cytosol)
   Genes: g.2555.peg.703

7. phosphoenolpyruvate carboxykinase, EC 4.1.1.49
   ATP + Oxaloacetate <-> ADP + CO2 + Phosphoenolpyruvate  (cytosol)
   Genes: 591001.3.peg.1565

8. Oxaloacetate synthase, reversible, EC 2.3.3.1, 2.3.3.3, 4.1.3.7
   Citrate + CoA + H+ <-> Acetyl-CoA + H2O + Oxaloacetate  (cytosol)
   Genes: g.2555.peg.83

9. fumarate reductase, EC 1.3.99.1
   Fumarate + Menaquinol 8 -> Menaquinone 8 + Succinate  (cytosol)

10. fumarase, EC 4.2.1.2
   Fumarate + H2O <-> (S)-malate(2-)  (cytosol)
   Genes: 591001.3.peg.2051

Genes: Unknown, g.2555.peg.1285, g.2555.peg.1775, g.2555.peg.1862, g.2555.peg.1189, 591001.3.peg.2051, 591001.3.peg.634, g.2555.peg.703, g.2555.peg.83, 591001.3.peg.1565

Subsystem: Citric Acid Cycle